One subsystem of Rhodosporidium toruloides-GEM_v1.3.0 (SysBioChalmers/MESBcourse), a genome-scale metabolic model of Rhodotorula toruloides NP11: 170 reactions and 52 genes (part 1 of 2).
The model file names no subsystems; reactions are grouped by the subsystem or pathway that their identifiers have in BiGG, VMH, KEGG or MetaCyc, so a group may be only a fragment of its pathway.

- 5.1195 prot_M7X6G2 + 3-methyl-2-oxobutanoate + H+ → carbon dioxide + isobutyraldehyde in the cytoplasm. 3-methyl-2-oxobutanoate decarboxylase (EC 4.1.1.-, 4.1.1.1, 4.1.1.43, 4.1.1.74), encoded by RHTO_00098. Included by getModelFromHomology
- 0.00645082 prot_M7XN51 + H+ + isobutyraldehyde + NADH → isobutanol + NAD in the cytoplasm. aldehyde dehydrogenase (isobutyl alcohol, NAD) (EC 1.1.1.-, 1.1.1.1, 1.1.1.284), encoded by RHTO_03062. Included by getModelFromHomology
- 0.00647293 prot_M7X5K1 + H+ + isobutyraldehyde + NADH → isobutanol + NAD in the cytoplasm. aldehyde dehydrogenase (isobutyl alcohol, NAD) (EC 1.1.1.-, 1.1.1.1, 1.1.1.284), encoded by RHTO_03098. Included by getModelFromHomology
- 0.326626 prot_M7XJI6 + H+ + isobutyraldehyde + NADH → isobutanol + NAD in the cytoplasm. aldehyde dehydrogenase (isobutyl alcohol, NAD) (EC 1.1.1.-, 1.1.1.1, 1.1.1.284), encoded by RHTO_03559. Included by getModelFromHomology
- 0.0692247 prot_M7WTN9 + H+ + isobutyraldehyde + NADPH → isobutanol + NADP(+) in the cytoplasm. aldehyde dehydrogenase (isobutyl alcohol, NADP) (EC 1.1.1.2), encoded by RHTO_01922. Included by getModelFromHomology
- 18.9004 prot_M7WN91 + acetaldehyde + H2O + NADP(+) → acetate + 2 H+ + NADPH in the cytoplasm. aldehyde dehydrogenase (acetaldehyde, NADP) (EC 1.2.1.4), encoded by RHTO_04310. Included by getModelFromHomology
- 0.00218044 prot_M7XFR0 + acetate + ATP + coenzyme A → acetyl-CoA + AMP + diphosphate in the cytoplasm. acetyl-CoA synthetase (EC 6.2.1.1), encoded by RHTO_08027. Included by getModelFromHomology
- 21.3267 prot_M7X6W7 + acetaldehyde + H2O + NADP(+) → acetate + 2 H+ + NADPH in the cytoplasm. aldehyde dehydrogenase (acetaldehyde, NADP) (EC 1.2.1.4), encoded by RHTO_04425. Included by getModelFromHomology
- 20.1433 prot_M7WKL7 + acetaldehyde + H2O + NADP(+) → acetate + 2 H+ + NADPH in the cytoplasm. aldehyde dehydrogenase (acetaldehyde, NADP) (EC 1.2.1.4), encoded by RHTO_05838. Included by getModelFromHomology
- 3.13612 prot_M7WN91 + H2O + indol-3-ylacetaldehyde + NADP(+) → 2 H+ + indole-3-acetate + NADPH in the cytoplasm. aldehyde dehydrogenase (indole-3-acetaldehyde, NADP) (EC 1.2.1.4), encoded by RHTO_04310. Included by getModelFromHomology
- 3.53872 prot_M7X6W7 + H2O + indol-3-ylacetaldehyde + NADP(+) → 2 H+ + indole-3-acetate + NADPH in the cytoplasm. aldehyde dehydrogenase (indole-3-acetaldehyde, NADP) (EC 1.2.1.4), encoded by RHTO_04425. Included by getModelFromHomology
- 3.34237 prot_M7WKL7 + H2O + indol-3-ylacetaldehyde + NADP(+) → 2 H+ + indole-3-acetate + NADPH in the cytoplasm. aldehyde dehydrogenase (indole-3-acetaldehyde, NADP) (EC 1.2.1.4), encoded by RHTO_05838. Included by getModelFromHomology
- 0.0712008 prot_M7XCG4 + H+ + isobutyraldehyde + NADPH → isobutanol + NADP(+) in the cytoplasm. aldehyde dehydrogenase (isobutyl alcohol, NADP) (EC 1.1.1.2), encoded by RHTO_01930. Included by getModelFromHomology
- 0.0681224 prot_M7X080 + H+ + isobutyraldehyde + NADPH → isobutanol + NADP(+) in the cytoplasm. aldehyde dehydrogenase (isobutyl alcohol, NADP) (EC 1.1.1.2), encoded by RHTO_07249. Included by getModelFromHomology
- 0.0686973 prot_M7XS16 + H+ + isobutyraldehyde + NADPH → isobutanol + NADP(+) in the cytoplasm. aldehyde dehydrogenase (isobutyl alcohol, NADP) (EC 1.1.1.2), encoded by RHTO_07889. Included by getModelFromHomology
- 8.22856 prot_M7X6G2 + (S)-3-methyl-2-oxopentanoate + H+ → 2-methylbutanal + carbon dioxide in the cytoplasm. 3-methyl-2-oxopentanoate decarboxylase (EC 4.1.1.-, 4.1.1.1, 4.1.1.43, 4.1.1.74), encoded by RHTO_00098. Included by getModelFromHomology
- 0.00645082 prot_M7XN51 + 2-methylbutanal + H+ + NADH → 2-methylbutanol + NAD in the cytoplasm. aldehyde dehydrogenase (2-methylbutanol, NAD) (EC 1.1.1.-, 1.1.1.1, 1.1.1.284), encoded by RHTO_03062. Included by getModelFromHomology
- 0.00647293 prot_M7X5K1 + 2-methylbutanal + H+ + NADH → 2-methylbutanol + NAD in the cytoplasm. aldehyde dehydrogenase (2-methylbutanol, NAD) (EC 1.1.1.-, 1.1.1.1, 1.1.1.284), encoded by RHTO_03098. Included by getModelFromHomology
- 0.326626 prot_M7XJI6 + 2-methylbutanal + H+ + NADH → 2-methylbutanol + NAD in the cytoplasm. aldehyde dehydrogenase (2-methylbutanol, NAD) (EC 1.1.1.-, 1.1.1.1, 1.1.1.284), encoded by RHTO_03559. Included by getModelFromHomology
- 0.0602198 prot_M7WPA0 + 2-methylbutanal + H+ + NADPH → 2-methylbutanol + NADP(+) in the cytoplasm. aldehyde dehydrogenase (2-methylbutanol, NADP) (EC 1.1.1.-, 1.1.1.2), encoded by RHTO_00641. Included by getModelFromHomology
- 0.0692247 prot_M7WTN9 + 2-methylbutanal + H+ + NADPH → 2-methylbutanol + NADP(+) in the cytoplasm. aldehyde dehydrogenase (2-methylbutanol, NADP) (EC 1.1.1.-, 1.1.1.2), encoded by RHTO_01922. Included by getModelFromHomology
- 0.0712008 prot_M7XCG4 + 2-methylbutanal + H+ + NADPH → 2-methylbutanol + NADP(+) in the cytoplasm. aldehyde dehydrogenase (2-methylbutanol, NADP) (EC 1.1.1.-, 1.1.1.2), encoded by RHTO_01930. Included by getModelFromHomology
- 0.0636375 prot_M7X8C7 + 2-methylbutanal + H+ + NADPH → 2-methylbutanol + NADP(+) in the cytoplasm. aldehyde dehydrogenase (2-methylbutanol, NADP) (EC 1.1.1.-, 1.1.1.2), encoded by RHTO_03963. Included by getModelFromHomology
- 0.0627286 prot_M7X3P9 + 2-methylbutanal + H+ + NADPH → 2-methylbutanol + NADP(+) in the cytoplasm. aldehyde dehydrogenase (2-methylbutanol, NADP) (EC 1.1.1.-, 1.1.1.2), encoded by RHTO_06555. Included by getModelFromHomology
- 0.0681224 prot_M7X080 + 2-methylbutanal + H+ + NADPH → 2-methylbutanol + NADP(+) in the cytoplasm. aldehyde dehydrogenase (2-methylbutanol, NADP) (EC 1.1.1.-, 1.1.1.2), encoded by RHTO_07249. Included by getModelFromHomology
- 0.0686973 prot_M7XS16 + 2-methylbutanal + H+ + NADPH → 2-methylbutanol + NADP(+) in the cytoplasm. aldehyde dehydrogenase (2-methylbutanol, NADP) (EC 1.1.1.-, 1.1.1.2), encoded by RHTO_07889. Included by getModelFromHomology
- 6.12449 prot_M7X6G2 + 4-methyl-2-oxopentanoate + H+ → 3-methylbutanal + carbon dioxide in the cytoplasm. 4-methyl-2-oxopentanoate decarboxylase (EC 4.1.1.-), encoded by RHTO_00098. Identified from homology to Yarrowia lipolytica
- 0.00645082 prot_M7XN51 + 3-methylbutanal + H+ + NADH → isoamylol + NAD in the cytoplasm. aldehyde dehydrogenase (isoamyl alcohol, NAD) (EC 1.1.1.-, 1.1.1.1, 1.1.1.284), encoded by RHTO_03062. Included by getModelFromHomology
- 0.00647293 prot_M7X5K1 + 3-methylbutanal + H+ + NADH → isoamylol + NAD in the cytoplasm. aldehyde dehydrogenase (isoamyl alcohol, NAD) (EC 1.1.1.-, 1.1.1.1, 1.1.1.284), encoded by RHTO_03098. Included by getModelFromHomology
- 0.326626 prot_M7XJI6 + 3-methylbutanal + H+ + NADH → isoamylol + NAD in the cytoplasm. aldehyde dehydrogenase (isoamyl alcohol, NAD) (EC 1.1.1.-, 1.1.1.1, 1.1.1.284), encoded by RHTO_03559. Included by getModelFromHomology
- 0.00114158 prot_M7WTN9 + 3-methylbutanal + H+ + NADPH → isoamylol + NADP(+) in the cytoplasm. aldehyde dehydrogenase (isoamyl alcohol, NADP) (EC 1.1.1.2), encoded by RHTO_01922. Included by getModelFromHomology
- 0.00117417 prot_M7XCG4 + 3-methylbutanal + H+ + NADPH → isoamylol + NADP(+) in the cytoplasm. aldehyde dehydrogenase (isoamyl alcohol, NADP) (EC 1.1.1.2), encoded by RHTO_01930. Included by getModelFromHomology
- 0.0011234 prot_M7X080 + 3-methylbutanal + H+ + NADPH → isoamylol + NADP(+) in the cytoplasm. aldehyde dehydrogenase (isoamyl alcohol, NADP) (EC 1.1.1.2), encoded by RHTO_07249. Included by getModelFromHomology
- 0.00113288 prot_M7XS16 + 3-methylbutanal + H+ + NADPH → isoamylol + NADP(+) in the cytoplasm. aldehyde dehydrogenase (isoamyl alcohol, NADP) (EC 1.1.1.2), encoded by RHTO_07889. Included by getModelFromHomology
- 0.00218044 prot_M7XFR0 [cytoplasm] + acetate [nucleus] + ATP [nucleus] + coenzyme A [nucleus] → acetyl-CoA [nucleus] + AMP [nucleus] + diphosphate [nucleus]. acetyl-CoA synthetase nuclear (EC 6.2.1.1), encoded by RHTO_08027. Included by getModelFromHomology
- 0.00303373 prot_M7XN51 [cytoplasm] + acetaldehyde [mitochondrion] + H+ [mitochondrion] + NADH [mitochondrion] → ethanol [mitochondrion] + NAD [mitochondrion]. mitochondrial alcohol dehydrogenase (EC 1.1.1.1), encoded by RHTO_03062. Included by getModelFromHomology
- 0.00304413 prot_M7X5K1 [cytoplasm] + acetaldehyde [mitochondrion] + H+ [mitochondrion] + NADH [mitochondrion] → ethanol [mitochondrion] + NAD [mitochondrion]. mitochondrial alcohol dehydrogenase (EC 1.1.1.1), encoded by RHTO_03098. Included by getModelFromHomology
- 0.00301381 prot_M7XKX2 [cytoplasm] + acetaldehyde [mitochondrion] + H+ [mitochondrion] + NADH [mitochondrion] → ethanol [mitochondrion] + NAD [mitochondrion]. mitochondrial alcohol dehydrogenase (EC 1.1.1.1), encoded by RHTO_04708. Included by getModelFromHomology
- 0.00645082 prot_M7XN51 [cytoplasm] + 2-methylbutanal [mitochondrion] + H+ [mitochondrion] + NADH [mitochondrion] → 2-methylbutanol [mitochondrion] + NAD [mitochondrion]. aldehyde dehydrogenase (2-methylbutanol, NAD) (EC 1.1.1.1), encoded by RHTO_03062. Included by getModelFromHomology
- 0.00647293 prot_M7X5K1 [cytoplasm] + 2-methylbutanal [mitochondrion] + H+ [mitochondrion] + NADH [mitochondrion] → 2-methylbutanol [mitochondrion] + NAD [mitochondrion]. aldehyde dehydrogenase (2-methylbutanol, NAD) (EC 1.1.1.1), encoded by RHTO_03098. Included by getModelFromHomology
- 0.00640846 prot_M7XKX2 [cytoplasm] + 2-methylbutanal [mitochondrion] + H+ [mitochondrion] + NADH [mitochondrion] → 2-methylbutanol [mitochondrion] + NAD [mitochondrion]. aldehyde dehydrogenase (2-methylbutanol, NAD) (EC 1.1.1.1), encoded by RHTO_04708. Included by getModelFromHomology
- 0.00645082 prot_M7XN51 + H+ + NADH + phenylacetaldehyde → 2-phenylethanol + NAD in the cytoplasm. aldehyde dehydrogenase (2-phenylethanol, NAD) (EC 1.1.1.-, 1.1.1.1, 1.1.1.284), encoded by RHTO_03062. Included by getModelFromHomology
- 0.00647293 prot_M7X5K1 + H+ + NADH + phenylacetaldehyde → 2-phenylethanol + NAD in the cytoplasm. aldehyde dehydrogenase (2-phenylethanol, NAD) (EC 1.1.1.-, 1.1.1.1, 1.1.1.284), encoded by RHTO_03098. Included by getModelFromHomology
- 0.326626 prot_M7XJI6 + H+ + NADH + phenylacetaldehyde → 2-phenylethanol + NAD in the cytoplasm. aldehyde dehydrogenase (2-phenylethanol, NAD) (EC 1.1.1.-, 1.1.1.1, 1.1.1.284), encoded by RHTO_03559. Included by getModelFromHomology
- 0.00645082 prot_M7XN51 [cytoplasm] + H+ [mitochondrion] + NADH [mitochondrion] + phenylacetaldehyde [mitochondrion] → 2-phenylethanol [mitochondrion] + NAD [mitochondrion]. aldehyde dehydrogenase (2-phenylethanol, NAD) (EC 1.1.1.1), encoded by RHTO_03062. Included by getModelFromHomology
- 0.00647293 prot_M7X5K1 [cytoplasm] + H+ [mitochondrion] + NADH [mitochondrion] + phenylacetaldehyde [mitochondrion] → 2-phenylethanol [mitochondrion] + NAD [mitochondrion]. aldehyde dehydrogenase (2-phenylethanol, NAD) (EC 1.1.1.1), encoded by RHTO_03098. Included by getModelFromHomology
- 0.00640846 prot_M7XKX2 [cytoplasm] + H+ [mitochondrion] + NADH [mitochondrion] + phenylacetaldehyde [mitochondrion] → 2-phenylethanol [mitochondrion] + NAD [mitochondrion]. aldehyde dehydrogenase (2-phenylethanol, NAD) (EC 1.1.1.1), encoded by RHTO_04708. Included by getModelFromHomology
- 0.0692247 prot_M7WTN9 + H+ + NADPH + phenylacetaldehyde → 2-phenylethanol + NADP(+) in the cytoplasm. aldehyde dehydrogenase (2-phenylethanol, NADP) (EC 1.1.1.2), encoded by RHTO_01922. Included by getModelFromHomology
- 0.0712008 prot_M7XCG4 + H+ + NADPH + phenylacetaldehyde → 2-phenylethanol + NADP(+) in the cytoplasm. aldehyde dehydrogenase (2-phenylethanol, NADP) (EC 1.1.1.2), encoded by RHTO_01930. Included by getModelFromHomology
- 0.0681224 prot_M7X080 + H+ + NADPH + phenylacetaldehyde → 2-phenylethanol + NADP(+) in the cytoplasm. aldehyde dehydrogenase (2-phenylethanol, NADP) (EC 1.1.1.2), encoded by RHTO_07249. Included by getModelFromHomology
- 0.0686973 prot_M7XS16 + H+ + NADPH + phenylacetaldehyde → 2-phenylethanol + NADP(+) in the cytoplasm. aldehyde dehydrogenase (2-phenylethanol, NADP) (EC 1.1.1.2), encoded by RHTO_07889. Included by getModelFromHomology
- 3-aminopropanal + H2O + NAD → beta-alanine + 2 H+ + NADH in the cytoplasm. aldehyde dehydrogenase (3-aminopropanal, NAD) (EC 1.2.1.3), encoded by RHTO0S_21e01882g. Included by getModelFromHomology
- 0.0590637 prot_M7WN91 + 3-aminopropanal + H2O + NAD → beta-alanine + 2 H+ + NADH in the cytoplasm. aldehyde dehydrogenase (3-aminopropanal, NAD) (EC 1.2.1.3), encoded by RHTO_04310. Included by getModelFromHomology
- 0.0666458 prot_M7X6W7 + 3-aminopropanal + H2O + NAD → beta-alanine + 2 H+ + NADH in the cytoplasm. aldehyde dehydrogenase (3-aminopropanal, NAD) (EC 1.2.1.3), encoded by RHTO_04425. Included by getModelFromHomology
- 0.0641111 prot_M7WLP6 + 3-aminopropanal + H2O + NAD → beta-alanine + 2 H+ + NADH in the cytoplasm. aldehyde dehydrogenase (3-aminopropanal, NAD) (EC 1.2.1.3), encoded by RHTO_05680. Included by getModelFromHomology
- 0.0629479 prot_M7WKL7 + 3-aminopropanal + H2O + NAD → beta-alanine + 2 H+ + NADH in the cytoplasm. aldehyde dehydrogenase (3-aminopropanal, NAD) (EC 1.2.1.3), encoded by RHTO_05838. Included by getModelFromHomology
- 0.0910196 prot_M7WSZ7 [cytoplasm] + acetaldehyde [mitochondrion] + H2O [mitochondrion] + NAD [mitochondrion] → acetate [mitochondrion] + 2 H+ [mitochondrion] + NADH [mitochondrion]. aldehyde dehydrogenase (acetylaldehyde, NAD) (EC 1.2.1.5), encoded by RHTO_02062. Included by getModelFromHomology
- 0.00218044 prot_M7XFR0 [cytoplasm] + acetate [mitochondrion] + ATP [mitochondrion] + coenzyme A [mitochondrion] → acetyl-CoA [mitochondrion] + AMP [mitochondrion] + diphosphate [mitochondrion]. acetyl-CoA synthetase (EC 6.2.1.1), encoded by RHTO_08027. Included by getModelFromHomology
- 0.394855 prot_M7WN91 [cytoplasm] + acetaldehyde [mitochondrion] + H2O [mitochondrion] + NAD [mitochondrion] → acetate [mitochondrion] + 2 H+ [mitochondrion] + NADH [mitochondrion]. aldehyde dehydrogenase (acetylaldehyde, NAD) (EC 1.2.1.5), encoded by RHTO_04310. Included by getModelFromHomology
- 0.445543 prot_M7X6W7 [cytoplasm] + acetaldehyde [mitochondrion] + H2O [mitochondrion] + NAD [mitochondrion] → acetate [mitochondrion] + 2 H+ [mitochondrion] + NADH [mitochondrion]. aldehyde dehydrogenase (acetylaldehyde, NAD) (EC 1.2.1.5), encoded by RHTO_04425. Included by getModelFromHomology
- 0.420822 prot_M7WKL7 [cytoplasm] + acetaldehyde [mitochondrion] + H2O [mitochondrion] + NAD [mitochondrion] → acetate [mitochondrion] + 2 H+ [mitochondrion] + NADH [mitochondrion]. aldehyde dehydrogenase (acetylaldehyde, NAD) (EC 1.2.1.5), encoded by RHTO_05838. Included by getModelFromHomology
- 0.0910196 prot_M7WSZ7 [cytoplasm] + acetaldehyde [mitochondrion] + H2O [mitochondrion] + NADP(+) [mitochondrion] → acetate [mitochondrion] + 2 H+ [mitochondrion] + NADPH [mitochondrion]. aldehyde dehydrogenase (acetylaldehyde, NADP) (EC 1.2.1.5), encoded by RHTO_02062. Included by getModelFromHomology
- 0.394855 prot_M7WN91 [cytoplasm] + acetaldehyde [mitochondrion] + H2O [mitochondrion] + NADP(+) [mitochondrion] → acetate [mitochondrion] + 2 H+ [mitochondrion] + NADPH [mitochondrion]. aldehyde dehydrogenase (acetylaldehyde, NADP) (EC 1.2.1.5), encoded by RHTO_04310. Included by getModelFromHomology
- 0.445543 prot_M7X6W7 [cytoplasm] + acetaldehyde [mitochondrion] + H2O [mitochondrion] + NADP(+) [mitochondrion] → acetate [mitochondrion] + 2 H+ [mitochondrion] + NADPH [mitochondrion]. aldehyde dehydrogenase (acetylaldehyde, NADP) (EC 1.2.1.5), encoded by RHTO_04425. Included by getModelFromHomology
- 0.420822 prot_M7WKL7 [cytoplasm] + acetaldehyde [mitochondrion] + H2O [mitochondrion] + NADP(+) [mitochondrion] → acetate [mitochondrion] + 2 H+ [mitochondrion] + NADPH [mitochondrion]. aldehyde dehydrogenase (acetylaldehyde, NADP) (EC 1.2.1.5), encoded by RHTO_05838. Included by getModelFromHomology
- 0.0910196 prot_M7WSZ7 [cytoplasm] + H2O [mitochondrion] + indol-3-ylacetaldehyde [mitochondrion] + NAD [mitochondrion] → 2 H+ [mitochondrion] + indole-3-acetate [mitochondrion] + NADH [mitochondrion]. aldehyde dehydrogenase (indole-3-acetaldehyde, NAD) (EC 1.2.1.5), encoded by RHTO_02062. Included by getModelFromHomology
- 0.267458 prot_M7WN91 [cytoplasm] + H2O [mitochondrion] + indol-3-ylacetaldehyde [mitochondrion] + NAD [mitochondrion] → 2 H+ [mitochondrion] + indole-3-acetate [mitochondrion] + NADH [mitochondrion]. aldehyde dehydrogenase (indole-3-acetaldehyde, NAD) (EC 1.2.1.5), encoded by RHTO_04310. Included by getModelFromHomology
- 0.301792 prot_M7X6W7 [cytoplasm] + H2O [mitochondrion] + indol-3-ylacetaldehyde [mitochondrion] + NAD [mitochondrion] → 2 H+ [mitochondrion] + indole-3-acetate [mitochondrion] + NADH [mitochondrion]. aldehyde dehydrogenase (indole-3-acetaldehyde, NAD) (EC 1.2.1.5), encoded by RHTO_04425. Included by getModelFromHomology
- 0.285047 prot_M7WKL7 [cytoplasm] + H2O [mitochondrion] + indol-3-ylacetaldehyde [mitochondrion] + NAD [mitochondrion] → 2 H+ [mitochondrion] + indole-3-acetate [mitochondrion] + NADH [mitochondrion]. aldehyde dehydrogenase (indole-3-acetaldehyde, NAD) (EC 1.2.1.5), encoded by RHTO_05838. Included by getModelFromHomology
- 0.0910196 prot_M7WSZ7 [cytoplasm] + H2O [mitochondrion] + indol-3-ylacetaldehyde [mitochondrion] + NADP(+) [mitochondrion] → 2 H+ [mitochondrion] + indole-3-acetate [mitochondrion] + NADPH [mitochondrion]. aldehyde dehydrogenase (indole-3-acetaldehyde, NADP) (EC 1.2.1.5), encoded by RHTO_02062. Included by getModelFromHomology
- 0.267458 prot_M7WN91 [cytoplasm] + H2O [mitochondrion] + indol-3-ylacetaldehyde [mitochondrion] + NADP(+) [mitochondrion] → 2 H+ [mitochondrion] + indole-3-acetate [mitochondrion] + NADPH [mitochondrion]. aldehyde dehydrogenase (indole-3-acetaldehyde, NADP) (EC 1.2.1.5), encoded by RHTO_04310. Included by getModelFromHomology
- 0.301792 prot_M7X6W7 [cytoplasm] + H2O [mitochondrion] + indol-3-ylacetaldehyde [mitochondrion] + NADP(+) [mitochondrion] → 2 H+ [mitochondrion] + indole-3-acetate [mitochondrion] + NADPH [mitochondrion]. aldehyde dehydrogenase (indole-3-acetaldehyde, NADP) (EC 1.2.1.5), encoded by RHTO_04425. Included by getModelFromHomology
- 0.285047 prot_M7WKL7 [cytoplasm] + H2O [mitochondrion] + indol-3-ylacetaldehyde [mitochondrion] + NADP(+) [mitochondrion] → 2 H+ [mitochondrion] + indole-3-acetate [mitochondrion] + NADPH [mitochondrion]. aldehyde dehydrogenase (indole-3-acetaldehyde, NADP) (EC 1.2.1.5), encoded by RHTO_05838. Included by getModelFromHomology
- 0.00645082 prot_M7XN51 [cytoplasm] + 3-methylbutanal [mitochondrion] + H+ [mitochondrion] + NADH [mitochondrion] → isoamylol [mitochondrion] + NAD [mitochondrion]. aldehyde dehydrogenase (isoamyl alcohol, NAD) (EC 1.1.1.1), encoded by RHTO_03062. Included by getModelFromHomology
- 0.00647293 prot_M7X5K1 [cytoplasm] + 3-methylbutanal [mitochondrion] + H+ [mitochondrion] + NADH [mitochondrion] → isoamylol [mitochondrion] + NAD [mitochondrion]. aldehyde dehydrogenase (isoamyl alcohol, NAD) (EC 1.1.1.1), encoded by RHTO_03098. Included by getModelFromHomology
- 0.00640846 prot_M7XKX2 [cytoplasm] + 3-methylbutanal [mitochondrion] + H+ [mitochondrion] + NADH [mitochondrion] → isoamylol [mitochondrion] + NAD [mitochondrion]. aldehyde dehydrogenase (isoamyl alcohol, NAD) (EC 1.1.1.1), encoded by RHTO_04708. Included by getModelFromHomology
- 0.00645082 prot_M7XN51 [cytoplasm] + H+ [mitochondrion] + isobutyraldehyde [mitochondrion] + NADH [mitochondrion] → isobutanol [mitochondrion] + NAD [mitochondrion]. aldehyde dehydrogenase (isobutyl alcohol, NAD) (EC 1.1.1.1), encoded by RHTO_03062. Included by getModelFromHomology
- 0.00647293 prot_M7X5K1 [cytoplasm] + H+ [mitochondrion] + isobutyraldehyde [mitochondrion] + NADH [mitochondrion] → isobutanol [mitochondrion] + NAD [mitochondrion]. aldehyde dehydrogenase (isobutyl alcohol, NAD) (EC 1.1.1.1), encoded by RHTO_03098. Included by getModelFromHomology
- 0.00640846 prot_M7XKX2 [cytoplasm] + H+ [mitochondrion] + isobutyraldehyde [mitochondrion] + NADH [mitochondrion] → isobutanol [mitochondrion] + NAD [mitochondrion]. aldehyde dehydrogenase (isobutyl alcohol, NAD) (EC 1.1.1.1), encoded by RHTO_04708. Included by getModelFromHomology
- 0.283506 prot_M7WN91 + H2O + NAD + phenylacetaldehyde → 2 H+ + NADH + phenylacetic acid in the cytoplasm. aldehyde dehydrogenase (phenylacetaldehyde, NAD) (EC 1.2.1.3), encoded by RHTO_04310. Included by getModelFromHomology
- 0.3199 prot_M7X6W7 + H2O + NAD + phenylacetaldehyde → 2 H+ + NADH + phenylacetic acid in the cytoplasm. aldehyde dehydrogenase (phenylacetaldehyde, NAD) (EC 1.2.1.3), encoded by RHTO_04425. Included by getModelFromHomology
- 0.30215 prot_M7WKL7 + H2O + NAD + phenylacetaldehyde → 2 H+ + NADH + phenylacetic acid in the cytoplasm. aldehyde dehydrogenase (phenylacetaldehyde, NAD) (EC 1.2.1.3), encoded by RHTO_05838. Included by getModelFromHomology
- 0.00645082 prot_M7XN51 [cytoplasm] + H+ [mitochondrion] + indol-3-ylacetaldehyde [mitochondrion] + NADH [mitochondrion] → NAD [mitochondrion] + tryptophol [mitochondrion]. aldehyde dehydrogenase (tryptophol, NAD) (EC 1.1.1.1), encoded by RHTO_03062. Included by getModelFromHomology
- 0.00647293 prot_M7X5K1 [cytoplasm] + H+ [mitochondrion] + indol-3-ylacetaldehyde [mitochondrion] + NADH [mitochondrion] → NAD [mitochondrion] + tryptophol [mitochondrion]. aldehyde dehydrogenase (tryptophol, NAD) (EC 1.1.1.1), encoded by RHTO_03098. Included by getModelFromHomology
- 0.00640846 prot_M7XKX2 [cytoplasm] + H+ [mitochondrion] + indol-3-ylacetaldehyde [mitochondrion] + NADH [mitochondrion] → NAD [mitochondrion] + tryptophol [mitochondrion]. aldehyde dehydrogenase (tryptophol, NAD) (EC 1.1.1.1), encoded by RHTO_04708. Included by getModelFromHomology
- 0.0910196 prot_M7WSZ7 [cytoplasm] + 4-aminobutanal [mitochondrion] + H2O [mitochondrion] + NAD [mitochondrion] → gamma-aminobutyrate [mitochondrion] + 2 H+ [mitochondrion] + NADH [mitochondrion]. Aminobutyraldehyde dehydrogenase (EC 1.2.1.5), encoded by RHTO_02062. Included by getModelFromHomology

Subsystem: Gluconeogenesis